AGORA2 Escherichia coli KTE198: Sulfur metabolism
Organism: Escherichia coli KTE198
11 reactions and 21 genes.

reaction | equation | compartment | EC | gene rule | PMID
S-Alkyl-L-cysteine S-oxide alkyl-sulfenate-lyase | S-Alkyl-L-cysteine S-oxide ⇌ 2-aminoacrylic acid + Alkyl sulfenate | cytosol | - | A157_RS18690 or WP_001320425.1 | -
thiol-containing-reductant:hydroperoxide oxidoreductase | 2 Aryl thiol + Hydroperoxide ⇌ H2O + alcohol + Oxidized thiol-containing reductant (R-S-S-R) | cytosol | - | WP_001068682.1 | -
S-Methyl-3-phospho-1-thio-D-glycerate phosphohydrolase | H2O + S-Methyl-3-phospho-1-thio-D-glycerate ⇌ H+ + S-Methyl-1-thio-D-glycerate + phosphate | cytosol | - | A157_RS16860 or WP_001031729.1 | -
Sulfoacetaldehyde acetyltransferase | phosphate + Sulfoacetaldehyde → Acetyl phosphate + H+ + Sulfite | cytosol | 2.3.3.15 | WP_001285929.1 or A157_RS09460 | -
sulfite reductase (NADPH2) | 5 H+ + 3 NADPH + Sulfite → 3 H2O + Hydrogen sulfide + 3 NADP+ | cytosol | 1.8.1.2 | 1181744.3.3736_14.peg or 1181744.3.3737_15.peg | -
Thiosulfate Sulfurtransferase | hydrogen cyanide + thiosulfate(2-) ⇌ H+ + Sulfite + thiocyanate | cytosol | 2.8.1.1 | A157_RS16665 | -
Sulfate adenyltransferase | ATP + GTP + H2O + sulfate → 5-adenylyl sulfate(2-) + GDP + phosphate + Diphosphate | cytosol | 2.7.7.4 | (A157_RS20350 or WP_000372108.1) and A157_RS20355 | -
Taurine dioxygenase | 2-Oxoglutarate + O2 + Taurine → Aminoacetaldehyde + CO2 + H+ + Sulfite + Succinate | cytosol | 1.14.11.17 | A157_RS09305 | -
FMN-dependent monooxygenase taurine | Reduced FMN + O2 + Taurine → Aminoacetaldehyde + FMN + H2O + H+ + Sulfite | cytosol | - | A157_RS06445 or WP_000056006.1 | -
AMP,sulfite:thioredoxin-disulfide oxidoreductase(adenosine-5-phosphosulfate-forming) | H2O + Phosphoadenosine phosphosulfate + Reduced thioredoxin → AMP + 2 H+ + phosphate + Sulfite + Oxidized thioredoxin | cytosol | 1.8.4.10 | unknown gene and A157_RS20300 | -
Thioredoxin reductase (EC 1.8.1.9) | H+ + NADPH + Oxidized thioredoxin ⇌ NADP+ + Reduced thioredoxin | cytosol | 1.8.1.9 | A157_RS06680 or WP_001177184.1_B or WP_000537418.1 or WP_001177184.1_A | -